Pseudomonas putida GB-1 (ModelSEED/ProjectNotebooks): Terpenoid backbone biosynthesis
Organism: Pseudomonas putida
12 reactions and 8 genes.
The model file names no subsystems; reactions are grouped by the subsystem or pathway that their identifiers have in BiGG, VMH, KEGG or MetaCyc, so a group may be only a fragment of its pathway.

1. dimethyallyl diphosphate:NADP+ oxidoreductase (rxn04996), EC 1.17.1.2
   NADPH + 1-Hydroxy-2-methyl-2-butenyl 4-diphosphate + H+ → DMAPP + H2O + NADP  (cytosol)
   Genes: peg_647

2. Dimethylallyl-diphosphate:isopentenyl-diphosphate (rxn01213), EC 2.5.1.1
   DMAPP + Isopentenyldiphosphate → Geranyldiphosphate + PPi  (cytosol)
   Genes: peg_713 or peg_568

3. Geranyl-diphosphate:isopentenyl-diphosphate geranyltrans-transferase (rxn01466), EC 2.5.1.10
   Geranyldiphosphate + Isopentenyldiphosphate → Farnesyldiphosphate + PPi  (cytosol)
   Genes: peg_713 or peg_568

4. trans,trans-Farnesyl-diphosphate:isopentenyl-diphosphate (rxn01486), EC 2.5.1.29
   Isopentenyldiphosphate + Farnesyldiphosphate → Geranylgeranyl diphosphate + PPi  (cytosol)
   Genes: peg_713 or peg_568

5. isopentenyl-diphosphate:NAD(P)+ oxidoreductase (rxn04113), EC 1.17.1.2
   NADPH + 1-Hydroxy-2-methyl-2-butenyl 4-diphosphate + H+ → H2O + Isopentenyldiphosphate + NADP  (cytosol)
   Genes: peg_647

6. di-trans,poly-cis-Decaprenyl-diphosphate:isopentenyl-diphosphate (rxn04308), EC 2.5.1.31
   trans,trans,cis-Geranylgeranyl diphosphate + 7 Isopentenyldiphosphate → Bactoprenyl diphosphate + 7 PPi  (cytosol)
   Genes: peg_1142

7. 1-hydroxy-2-methyl-2-(E)-butenyl 4-diphosphate reductase (ipdp) (rxn08756), EC 1.17.1.2
   1-Hydroxy-2-methyl-2-butenyl 4-diphosphate + H+ + NADH → H2O + Isopentenyldiphosphate + NAD  (cytosol)
   Genes: peg_647

8. 1-Deoxy-D-xylulose-5-phosphate isomeroreductase (rxn03958), EC 1.1.1.267
   2-C-methyl-D-erythritol4-phosphate + NADP ⇌ 1-deoxy-D-xylulose5-phosphate + NADPH + H+  (cytosol)
   Genes: peg_1144

9. 1-hydroxy-2-methyl-2-(E)-butenyl 4-diphosphate reductase (dmpp) (rxn08352), EC 1.17.1.2
   1-Hydroxy-2-methyl-2-butenyl 4-diphosphate + H+ + NADH → DMAPP + H2O + NAD  (cytosol)
   Genes: peg_647

10. CTP: 2-C-Methyl-D-erythritol 4-phosphate cytidylyltransferase (rxn03907), EC 2.7.7.60
   2-C-methyl-D-erythritol4-phosphate + CTP ⇌ 4--cytidine5-diphospho-2-C-methyl-D-erythritol + PPi  (cytosol)
   Genes: peg_1160

11. ATP: 4-(Cytidine 5'-diphospho)-2-C-methyl-D-erythritol (rxn03908), EC 2.7.1.148
   4--cytidine5-diphospho-2-C-methyl-D-erythritol + ATP ⇌ ADP + 2-phospho-4--cytidine5-diphospho-2-C-methyl-D-erythritol  (cytosol)
   Genes: peg_761

12. 2-Phospho-4-(cytidine 5'-diphospho)-2-C-methyl-D-erythritol (rxn03910), EC 4.6.1.12
   2-phospho-4--cytidine5-diphospho-2-C-methyl-D-erythritol ⇌ CMP + 2-C-methyl-D-erythritol2-4-cyclodiphosphate  (cytosol)
   Genes: peg_1164

Genes: peg_647, peg_713, peg_568, peg_1142, peg_1144, peg_761, peg_1160, peg_1164